Pathway: One carbon pool by folate - Lactobacillus johnsonii NCC 533
KEGG pathway ljo00670
Organism: Lactobacillus johnsonii NCC 533 (Prokaryotes > Bacteria > Bacilli > Lactobacillus)
The steps and any description are KEGG's general ones. This genome's genes are matched to them by orthology.
Class: Metabolism > Metabolism of cofactors and vitamins

## C1-unit interconversion, prokaryotes (module M00140, complete in this genome)
1. Tetrahydrofolate <=> 5,10-Methylenetetrahydrofolate. 5,10-Methylenetetrahydrofolate + Glycine + H2O <=> Tetrahydrofolate + L-Serine (R00945, EC 2.1.2.1). Catalysed by glycine hydroxymethyltransferase: LJ_0263.
2. 5,10-Methylenetetrahydrofolate <=> 5,10-Methenyltetrahydrofolate. 5,10-Methylenetetrahydrofolate + NADP+ <=> 5,10-Methenyltetrahydrofolate + NADPH (R01220, EC 1.5.1.5). Catalysed by methylenetetrahydrofolate dehydrogenase (NADP+) / methenyltetrahydrofolate cyclohydrolase: LJ_1215, LJ_1550.
3. 5,10-Methenyltetrahydrofolate <=> 10-Formyltetrahydrofolate. 5,10-Methenyltetrahydrofolate + H2O <=> 10-Formyltetrahydrofolate + H+ (R01655, EC 3.5.4.9). Catalysed by methylenetetrahydrofolate dehydrogenase (NADP+) / methenyltetrahydrofolate cyclohydrolase: LJ_1215, LJ_1550.
4. 10-Formyltetrahydrofolate <=> Tetrahydrofolate. Tetrahydrofolate + Formate + ATP <=> ADP + Orthophosphate + 10-Formyltetrahydrofolate (R00943, EC 6.3.4.3). Catalysed by formate--tetrahydrofolate ligase: LJ_1188.

## Further reactions
  L-Methionine => S-Adenosyl-L-methionine. Orthophosphate + Diphosphate + S-Adenosyl-L-methionine <=> ATP + L-Methionine + H2O (R00177, EC 2.5.1.6). Catalysed by S-adenosylmethionine synthetase: LJ_0677.
  5,10-Methylenetetrahydrofolate <=> Dihydrofolate. dUMP + 5,10-Methylenetetrahydrofolate <=> Dihydrofolate + dTMP (R02101, EC 2.1.1.45). Catalysed by thymidylate synthase: LJ_1471.
  Dihydrofolate <=> Tetrahydrofolate. Tetrahydrofolate + NAD+ <=> Dihydrofolate + NADH + H+ (R00936, EC 1.5.1.3). Catalysed by dihydrofolate reductase: LJ_1470.
  Dihydrofolate <=> Tetrahydrofolate. Tetrahydrofolate + NADP+ <=> Dihydrofolate + NADPH + H+ (R00939, EC 1.5.1.3). Catalysed by dihydrofolate reductase: LJ_1470.
  Folinic acid => 5,10-Methenyltetrahydrofolate. ATP + Folinic acid + H+ <=> ADP + Orthophosphate + 5,10-Methenyltetrahydrofolate (R02301, EC 6.3.3.2). Catalysed by 5-formyltetrahydrofolate cyclo-ligase: LJ_1619.
  Folate => Tetrahydrofolate. Tetrahydrofolate + 2 NAD+ <=> Folate + 2 NADH + 2 H+ (R00937, EC 1.5.1.3). Catalysed by dihydrofolate reductase: LJ_1470.
  Folate => Tetrahydrofolate. Tetrahydrofolate + 2 NADP+ <=> Folate + 2 NADPH + 2 H+ (R00940, EC 1.5.1.3). Catalysed by dihydrofolate reductase: LJ_1470.
  Folate <=> Dihydrofolate. Dihydrofolate + NAD+ <=> Folate + NADH + H+ (R02235, EC 1.5.1.3). Catalysed by dihydrofolate reductase: LJ_1470.
  Folate <=> Dihydrofolate. Dihydrofolate + NADP+ <=> Folate + NADPH + H+ (R02236, EC 1.5.1.3). Catalysed by dihydrofolate reductase: LJ_1470.

## Modules complete in this genome
  C1-unit interconversion, prokaryotes (M00140)
